A KEGG organism pathway
Organism: Streptomyces poriferorum (Prokaryotes > Bacteria > Actinomycetota > Streptomyces)
Derived from the reference map by orthology, which does not show that the pathway is active here.

Reaction sequence 1:
1) beta-D-Glucose 6-phosphate => D-Glucono-1,5-lactone 6-phosphate. beta-D-Glucose 6-phosphate + NADP+ <=> D-Glucono-1,5-lactone 6-phosphate + NADPH + H+ (R02736, EC 1.1.1.363, 1.1.1.49). Catalysed by glucose-6-phosphate 1-dehydrogenase: zwf (P8A21_09085). Alternatively: beta-D-Glucose 6-phosphate + NAD+ <=> D-Glucono-1,5-lactone 6-phosphate + NADH + H+ (R10907, EC 1.1.1.363). Catalysed by glucose-6-phosphate 1-dehydrogenase: zwf.
2) D-Glucono-1,5-lactone 6-phosphate => 6-Phospho-D-gluconate. D-Glucono-1,5-lactone 6-phosphate + H2O <=> 6-Phospho-D-gluconate (R02035, EC 3.1.1.31). Catalysed by 6-phosphogluconolactonase: pgl (P8A21_09095); 6-phosphogluconolactonase: P8A21_32415.
3) 6-Phospho-D-gluconate => D-Ribulose 5-phosphate. 6-Phospho-D-gluconate + NADP+ <=> D-Ribulose 5-phosphate + CO2 + NADPH + H+ (R01528, EC 1.1.1.44). Catalysed by 6-phosphogluconate dehydrogenase: gnd (P8A21_19640), gndA (P8A21_36200). Alternatively: 6-Phospho-D-gluconate + NAD+ <=> D-Ribulose 5-phosphate + CO2 + NADH + H+ (R10221, EC 1.1.1.343). Catalysed by 6-phosphogluconate dehydrogenase: gnd, gndA.
4) D-Ribulose 5-phosphate <=> D-Xylulose 5-phosphate (R01529, EC 5.1.3.1). Catalysed by ribulose-phosphate 3-epimerase: rpe (P8A21_06325).
5) From the product of step 3: D-Ribulose 5-phosphate <=> D-Ribose 5-phosphate. D-Ribose 5-phosphate <=> D-Ribulose 5-phosphate (R01056, EC 5.3.1.6). Catalysed by ribose 5-phosphate isomerase B: P8A21_12715.
6) D-Ribose 5-phosphate + D-Xylulose 5-phosphate <=> Sedoheptulose 7-phosphate + D-Glyceraldehyde 3-phosphate. Sedoheptulose 7-phosphate + D-Glyceraldehyde 3-phosphate <=> D-Ribose 5-phosphate + D-Xylulose 5-phosphate (R01641, EC 2.2.1.1). Catalysed by transketolase: P8A21_04110, tkt (P8A21_09075), P8A21_35580.
7) Sedoheptulose 7-phosphate + D-Glyceraldehyde 3-phosphate <=> D-Erythrose 4-phosphate + D-Fructose 6-phosphate (R08575, EC 2.2.1.2). Catalysed by transaldolase: tal (P8A21_09080).
8) D-Erythrose 4-phosphate + D-Xylulose 5-phosphate <=> D-Fructose 6-phosphate + D-Glyceraldehyde 3-phosphate. D-Fructose 6-phosphate + D-Glyceraldehyde 3-phosphate <=> D-Erythrose 4-phosphate + D-Xylulose 5-phosphate (R01067, EC 2.2.1.1). Catalysed by transketolase: P8A21_04110, tkt, P8A21_35580.
9) D-Fructose 6-phosphate <=> alpha-D-Glucose 6-phosphate. alpha-D-Glucose 6-phosphate <=> D-Fructose 6-phosphate (R13199, EC 5.3.1.9). Catalysed by glucose-6-phosphate isomerase: pgi (P8A21_09115).
10) alpha-D-Glucose 6-phosphate <=> beta-D-Glucose 6-phosphate (R02739, EC 5.3.1.9). Catalysed by glucose-6-phosphate isomerase: pgi.

Reaction sequence 2:
1) alpha-D-Glucose => alpha-D-Glucose 6-phosphate. ATP + alpha-D-Glucose <=> ADP + alpha-D-Glucose 6-phosphate (R01786, EC 2.7.1.2). Catalysed by glucokinase: P8A21_03220, P8A21_10200, P8A21_18185, P8A21_21960, P8A21_31795, P8A21_32680. Alternatively: Polyphosphate + alpha-D-Glucose <=> Polyphosphate + alpha-D-Glucose 6-phosphate (R02189, EC 2.7.1.63). Catalysed by polyphosphate glucokinase: P8A21_25895.
2) alpha-D-Glucose 6-phosphate <=> D-Fructose 6-phosphate. Reaction R13199 (pgi), as in step 9 of reaction sequence 1.
3) D-Fructose 6-phosphate => D-Fructose 1,6-bisphosphate. ATP + D-Fructose 6-phosphate <=> ADP + D-Fructose 1,6-bisphosphate (R00756, EC 2.7.1.11). Catalysed by ATP-dependent phosphofructokinase / diphosphate-dependent phosphofructokinase: P8A21_04610, P8A21_10165, P8A21_27735.
4) D-Fructose 1,6-bisphosphate <=> Glycerone phosphate + D-Glyceraldehyde 3-phosphate (R01068, EC 4.1.2.13). Catalysed by fructose-bisphosphate aldolase, class II: fbaA (P8A21_18430), P8A21_21945.
5) Glycerone phosphate <=> D-Glyceraldehyde 3-phosphate. D-Glyceraldehyde 3-phosphate <=> Glycerone phosphate (R01015, EC 5.3.1.1). Catalysed by triosephosphate isomerase (TIM): tpiA (P8A21_09130).
6) D-Glyceraldehyde 3-phosphate <=> 3-Phospho-D-glyceroyl phosphate. D-Glyceraldehyde 3-phosphate + Orthophosphate + NAD+ <=> 3-Phospho-D-glyceroyl phosphate + NADH + H+ (R01061, EC 1.2.1.12). Catalysed by glyceraldehyde 3-phosphate dehydrogenase (phosphorylating): gap (P8A21_09140), P8A21_35695, gap (P8A21_37245).
7) 3-Phospho-D-glyceroyl phosphate <=> 3-Phospho-D-glycerate. ATP + 3-Phospho-D-glycerate <=> ADP + 3-Phospho-D-glyceroyl phosphate (R01512, EC 2.7.2.3). Catalysed by phosphoglycerate kinase: P8A21_09135.
8) 3-Phospho-D-glycerate <=> 2-Phospho-D-glycerate. 2-Phospho-D-glycerate <=> 3-Phospho-D-glycerate (R01518, EC 5.4.2.11). Catalysed by 2,3-bisphosphoglycerate-dependent phosphoglycerate mutase: P8A21_21735.
9) 2-Phospho-D-glycerate <=> Phosphoenolpyruvate. 2-Phospho-D-glycerate <=> Phosphoenolpyruvate + H2O (R00658, EC 4.2.1.11). Catalysed by enolase 1/2/3: eno (P8A21_15280).
10) Phosphoenolpyruvate => Pyruvate. ATP + Pyruvate <=> ADP + Phosphoenolpyruvate (R00200, EC 2.7.1.40). Catalysed by pyruvate kinase: pyk (P8A21_09485), pyk (P8A21_27720).

Reaction sequence 3:
1) Acetyl-CoA + Oxaloacetate <=> Citrate. Citrate + CoA <=> Acetyl-CoA + H2O + Oxaloacetate (R00351, EC 2.3.3.1). Catalysed by citrate synthase: P8A21_13155, P8A21_22740, P8A21_30040, P8A21_30045.
2) Citrate => Isocitrate. Citrate <=> cis-Aconitate + H2O (R01325, EC 4.2.1.3). Catalysed by aconitate hydratase A / 2-methylisocitrate dehydratase: acnA (P8A21_31100). Then: Isocitrate <=> cis-Aconitate + H2O (R01900, EC 4.2.1.3). Catalysed by aconitate hydratase A / 2-methylisocitrate dehydratase: acnA. Alternatively: Citrate <=> Isocitrate (R01324, EC 4.2.1.3). Catalysed by aconitate hydratase A / 2-methylisocitrate dehydratase: acnA.
3) Isocitrate => 2-Oxoglutarate. Isocitrate + NADP+ <=> Oxalosuccinate + NADPH + H+ (R01899, EC 1.1.1.42). Catalysed by isocitrate dehydrogenase: P8A21_01470. Then: Oxalosuccinate <=> 2-Oxoglutarate + CO2 (R00268, EC 1.1.1.42). Catalysed by isocitrate dehydrogenase: P8A21_01470. Alternatively: Isocitrate + NADP+ <=> 2-Oxoglutarate + CO2 + NADPH + H+ (R00267, EC 1.1.1.42). Catalysed by isocitrate dehydrogenase: P8A21_01470.
4) 2-Oxoglutarate + Enzyme N6-(lipoyl)lysine => [Dihydrolipoyllysine-residue succinyltransferase] S-succinyldihydrolipoyllysine. 2-Oxoglutarate + Thiamin diphosphate <=> 3-Carboxy-1-hydroxypropyl-ThPP + CO2 (R00621, EC 1.2.4.2). Catalysed by multifunctional 2-oxoglutarate metabolism enzyme: P8A21_27190. Then: 3-Carboxy-1-hydroxypropyl-ThPP + Enzyme N6-(lipoyl)lysine <=> [Dihydrolipoyllysine-residue succinyltransferase] S-succinyldihydrolipoyllysine + Thiamin diphosphate (R03316, EC 1.2.4.2). Catalysed by multifunctional 2-oxoglutarate metabolism enzyme: P8A21_27190. Alternatively: 2-Oxoglutarate + Enzyme N6-(lipoyl)lysine <=> [Dihydrolipoyllysine-residue succinyltransferase] S-succinyldihydrolipoyllysine + CO2 (R01700, EC 1.2.4.2). Catalysed by multifunctional 2-oxoglutarate metabolism enzyme: P8A21_27190.
5) [Dihydrolipoyllysine-residue succinyltransferase] S-succinyldihydrolipoyllysine => Succinyl-CoA + Enzyme N6-(dihydrolipoyl)lysine. Succinyl-CoA + Enzyme N6-(dihydrolipoyl)lysine <=> CoA + [Dihydrolipoyllysine-residue succinyltransferase] S-succinyldihydrolipoyllysine (R02570, EC 2.3.1.61). Catalysed by multifunctional 2-oxoglutarate metabolism enzyme: P8A21_27190.
6) Enzyme N6-(dihydrolipoyl)lysine => Enzyme N6-(lipoyl)lysine. Enzyme N6-(dihydrolipoyl)lysine + NAD+ <=> Enzyme N6-(lipoyl)lysine + NADH + H+ (R07618, EC 1.8.1.4). Catalysed by dihydrolipoyl dehydrogenase: lpdA (P8A21_10450).
Alternative to steps 4-5: 2-Oxoglutarate <=> Succinyl-CoA. 2 Reduced ferredoxin + Succinyl-CoA + CO2 + 2 H+ <=> 2 Oxidized ferredoxin + 2-Oxoglutarate + CoA (R01197, EC 1.2.7.11, 1.2.7.3). Catalysed by 2-oxoglutarate/2-oxoacid ferredoxin oxidoreductase subunit alpha: P8A21_23530; 2-oxoglutarate/2-oxoacid ferredoxin oxidoreductase subunit beta: P8A21_23525.
7) Succinyl-CoA <=> Succinate. ATP + Succinate + CoA <=> ADP + Orthophosphate + Succinyl-CoA (R00405, EC 6.2.1.5). Catalysed by succinyl-CoA synthetase alpha subunit: sucD (P8A21_24605); succinyl-CoA synthetase beta subunit: sucC (P8A21_24600).
8) Succinate <=> Fumarate. Quinone + Succinate <=> Hydroquinone + Fumarate (R02164, EC 1.3.5.1). Catalysed by succinate dehydrogenase flavoprotein subunit: sdhA (P8A21_24765), P8A21_26080, P8A21_36550; succinate dehydrogenase iron-sulfur subunit: P8A21_24760, P8A21_26075, P8A21_36555; succinate dehydrogenase cytochrome b subunit: sdhC (P8A21_24775), P8A21_36545; succinate dehydrogenase membrane anchor subunit: P8A21_24770.
9) Fumarate <=> (S)-Malate. (S)-Malate <=> Fumarate + H2O (R01082, EC 4.2.1.2). Catalysed by fumarate hydratase, class I: P8A21_25845; fumarate hydratase, class II: P8A21_25830.
10) (S)-Malate <=> Oxaloacetate. (S)-Malate + NAD+ <=> Oxaloacetate + NADH + H+ (R00342, EC 1.1.1.37). Catalysed by malate dehydrogenase: P8A21_24655.

Reaction sequence 4:
1) Glycine + Lipoylprotein <=> [Protein]-S8-aminomethyldihydrolipoyllysine + CO2 (R03425, EC 1.4.4.2). Catalysed by glycine cleavage system P protein (glycine dehydrogenase): gcvP (P8A21_05740).
2) [Protein]-S8-aminomethyldihydrolipoyllysine + Tetrahydrofolate <=> Dihydrolipoylprotein + 5,10-Methylenetetrahydrofolate + Ammonia (R04125, EC 2.1.2.10). Catalysed by glycine cleavage system T protein (aminomethyltransferase): gcvT (P8A21_28110).
3) Dihydrolipoylprotein => Lipoylprotein. Dihydrolipoylprotein + NAD+ <=> Lipoylprotein + NADH + H+ (R03815, EC 1.8.1.4). Catalysed by dihydrolipoyl dehydrogenase: lpdA.
4) From the substrate of step 2: Glycine + Tetrahydrofolate => Ammonia + 5,10-Methylenetetrahydrofolate. Glycine + Tetrahydrofolate + NAD+ <=> 5,10-Methylenetetrahydrofolate + Ammonia + CO2 + NADH + H+ (R01221, EC 1.4.1.27). Catalysed by glycine cleavage system P protein (glycine dehydrogenase): gcvP; dihydrolipoyl dehydrogenase: lpdA; glycine cleavage system T protein (aminomethyltransferase): gcvT; glycine cleavage system H protein: gcvH (P8A21_28105).

Reaction sequence 5:
1) 3-Phospho-D-glycerate => 3-Phosphonooxypyruvate. 3-Phospho-D-glycerate + NAD+ <=> 3-Phosphonooxypyruvate + NADH + H+ (R01513, EC 1.1.1.95). Catalysed by D-3-phosphoglycerate dehydrogenase / 2-oxoglutarate reductase: serA (P8A21_28340).
2) 3-Phosphonooxypyruvate => O-Phospho-L-serine. O-Phospho-L-serine + 2-Oxoglutarate <=> 3-Phosphonooxypyruvate + L-Glutamate (R04173, EC 2.6.1.52). Catalysed by phosphoserine aminotransferase: serC (P8A21_22605).
3) O-Phospho-L-serine => L-Serine. O-Phospho-L-serine + H2O <=> L-Serine + Orthophosphate (R00582, EC 3.1.3.3). Catalysed by phosphoserine phosphatase: serB (P8A21_08365).

Reaction sequence 6:
1) Propanoyl-CoA => (S)-Methylmalonyl-CoA. ATP + Propanoyl-CoA + HCO3- <=> ADP + Orthophosphate + (S)-Methylmalonyl-CoA (R01859, EC 6.4.1.3). Catalysed by acetyl-CoA/propionyl-CoA/long-chain acyl-CoA carboxylase, biotin carboxylase, biotin carboxyl carrier protein: P8A21_25130; propionyl-CoA/long-chain acyl-CoA carboxylase carboxyl transferase subunit: P8A21_25155; acyl-CoA carboxylase epsilon subunit: P8A21_25150.
2) (S)-Methylmalonyl-CoA => (R)-Methylmalonyl-CoA. (R)-Methylmalonyl-CoA <=> (S)-Methylmalonyl-CoA (R02765, EC 5.1.99.1). Catalysed by methylmalonyl-CoA/ethylmalonyl-CoA epimerase: mce (P8A21_27615).
3) (R)-Methylmalonyl-CoA <=> Succinyl-CoA (R00833, EC 5.4.99.2). Catalysed by methylmalonyl-CoA mutase: mutA (P8A21_01430), scpA (P8A21_01435); methylmalonyl-CoA mutase, N-terminal domain: P8A21_24815.

Reaction sequence 7:
1) Acetyl-CoA <=> Acetyl phosphate. Acetyl-CoA + Orthophosphate <=> CoA + Acetyl phosphate (R00230, EC 2.3.1.8). Catalysed by phosphate acetyltransferase: pta (P8A21_27730).
2) Acetyl phosphate <=> Acetate. ATP + Acetate <=> ADP + Acetyl phosphate (R00315, EC 2.7.2.1). Catalysed by acetate kinase: P8A21_27725.

Reaction sequence 8 (genes listed for only part of it):
1) Acetyl-CoA <=> Pyruvate. 2 Reduced ferredoxin + Acetyl-CoA + CO2 + 2 H+ <=> 2 Oxidized ferredoxin + Pyruvate + CoA (R01196, EC 1.2.7.11). Catalysed by 2-oxoglutarate/2-oxoacid ferredoxin oxidoreductase subunit alpha: P8A21_23530; 2-oxoglutarate/2-oxoacid ferredoxin oxidoreductase subunit beta: P8A21_23525.
2) Pyruvate => Phosphoenolpyruvate. ATP + Pyruvate + H2O <=> AMP + Phosphoenolpyruvate + Orthophosphate (R00199, EC 2.7.9.2). Catalysed by pyruvate, water dikinase: P8A21_02725. Alternatively: ATP + Pyruvate + Orthophosphate <=> AMP + Phosphoenolpyruvate + Diphosphate (R00206, EC 2.7.9.1). Catalysed by pyruvate, orthophosphate dikinase: ppdK (P8A21_12115).
3) Phosphoenolpyruvate => Oxaloacetate. Orthophosphate + Oxaloacetate <=> H2O + Phosphoenolpyruvate + CO2 (R00345, EC 4.1.1.31). Catalysed by phosphoenolpyruvate carboxylase: ppc (P8A21_15520).
Alternative to steps 2-3: Pyruvate => Oxaloacetate. ATP + Pyruvate + HCO3- <=> ADP + Orthophosphate + Oxaloacetate (R00344, EC 6.4.1.1). Catalysed by pyruvate carboxylase: P8A21_38440.
4) Oxaloacetate <=> (S)-Malate. Reaction R00342 (P8A21_24655), as in step 10 of reaction sequence 3.
5) (S)-Malate <=> Fumarate. Reaction R01082 (P8A21_25845, P8A21_25830), as in step 9 of reaction sequence 3.
6) Fumarate <=> Succinate. Reaction R02164 (sdhA, P8A21_26080, P8A21_36550, P8A21_24760, P8A21_26075, P8A21_36555, sdhC, P8A21_36545, P8A21_24770), as in step 8 of reaction sequence 3.
7) Succinate <=> Succinyl-CoA. Reaction R00405 (sucD, sucC), as in step 7 of reaction sequence 3.
8) Succinyl-CoA <=> 2-Oxoglutarate. Reaction R01197 (P8A21_23530, P8A21_23525), as in the alternative to steps 4-5 of reaction sequence 3.
9) 2-Oxoglutarate <=> Isocitrate. Reaction R00267 (P8A21_01470), as in step 3 of reaction sequence 3.
10) Isocitrate => cis-Aconitate. Reaction R01900 (acnA), as in step 2 of reaction sequence 3.
11) cis-Aconitate => Citrate. Reaction R01325 (acnA), as in step 2 of reaction sequence 3.
12) Citrate => (3S)-Citryl-CoA. Reaction R01322. No gene is listed for this step.
13) (3S)-Citryl-CoA => Oxaloacetate + Acetyl-CoA. Reaction R00354. No gene is listed for this step.

Reaction sequence 9 (genes listed for only part of it):
1) CO2 + D-Ribulose 1,5-bisphosphate => 3-Phospho-D-glycerate. Reaction R00024. No gene is listed for this step.
2) 3-Phospho-D-glycerate <=> 3-Phospho-D-glyceroyl phosphate. Reaction R01512 (P8A21_09135), as in step 7 of reaction sequence 2.
3) 3-Phospho-D-glyceroyl phosphate <=> D-Glyceraldehyde 3-phosphate. Reaction R01061 (gap, P8A21_35695), as in step 6 of reaction sequence 2.
4) D-Glyceraldehyde 3-phosphate <=> Glycerone phosphate. Reaction R01015 (tpiA), as in step 5 of reaction sequence 2.
5) D-Glyceraldehyde 3-phosphate + Glycerone phosphate <=> D-Fructose 1,6-bisphosphate. Reaction R01068 (fbaA, P8A21_21945), as in step 4 of reaction sequence 2.
6) D-Fructose 1,6-bisphosphate => D-Fructose 6-phosphate. D-Fructose 1,6-bisphosphate + H2O <=> D-Fructose 6-phosphate + Orthophosphate (R00762, EC 3.1.3.11). Catalysed by fructose-1,6-bisphosphatase II: glpX (P8A21_25860).
7) D-Fructose 6-phosphate + D-Glyceraldehyde 3-phosphate <=> D-Erythrose 4-phosphate + D-Xylulose 5-phosphate. Reaction R01067 (P8A21_04110, tkt, P8A21_35580), as in step 8 of reaction sequence 1.
8) D-Erythrose 4-phosphate + Glycerone phosphate => Sedoheptulose 1,7-bisphosphate. Sedoheptulose 1,7-bisphosphate <=> Glycerone phosphate + D-Erythrose 4-phosphate (R01829, EC 4.1.2.13). Catalysed by fructose-bisphosphate aldolase, class II: fbaA, P8A21_21945.
9) From the product of step 7: D-Erythrose 4-phosphate + D-Fructose 6-phosphate <=> Sedoheptulose 7-phosphate + D-Glyceraldehyde 3-phosphate. Reaction R08575 (tal), as in step 7 of reaction sequence 1.
10) From the product of step 8: Sedoheptulose 1,7-bisphosphate => Sedoheptulose 7-phosphate. Reaction R01845. No gene is listed for this step.
11) Sedoheptulose 7-phosphate + D-Glyceraldehyde 3-phosphate <=> D-Ribose 5-phosphate + D-Xylulose 5-phosphate. Reaction R01641 (P8A21_04110, tkt, P8A21_35580), as in step 6 of reaction sequence 1.
12) D-Ribose 5-phosphate <=> D-Ribulose 5-phosphate. Reaction R01056 (P8A21_12715), as in step 5 of reaction sequence 1.
13) From the product of step 11: D-Xylulose 5-phosphate <=> D-Ribulose 5-phosphate. Reaction R01529 (rpe), as in step 4 of reaction sequence 1.
14) D-Ribulose 5-phosphate => D-Ribulose 1,5-bisphosphate. Reaction R01523. No gene is listed for this step.

Reaction sequence 10 (genes listed for only part of it):
1) D-Gluconic acid => 2-Dehydro-3-deoxy-D-gluconate. Reaction R01538. No gene is listed for this step.
2) 2-Dehydro-3-deoxy-D-gluconate => 2-Dehydro-3-deoxy-6-phospho-D-gluconate. ATP + 2-Dehydro-3-deoxy-D-gluconate <=> ADP + 2-Dehydro-3-deoxy-6-phospho-D-gluconate (R01541, EC 2.7.1.45). Catalysed by 2-dehydro-3-deoxygluconokinase: P8A21_00300, P8A21_25415.
3) 2-Dehydro-3-deoxy-6-phospho-D-gluconate <=> D-Glyceraldehyde 3-phosphate + Pyruvate (R05605, EC 4.1.2.14). Catalysed by 2-dehydro-3-deoxyphosphogluconate aldolase / (4S)-4-hydroxy-2-oxoglutarate aldolase: P8A21_00305, eda (P8A21_11155).
4) D-Glyceraldehyde 3-phosphate <=> 3-Phospho-D-glyceroyl phosphate. Reaction R01061 (gap, P8A21_35695), as in step 6 of reaction sequence 2.
5) 3-Phospho-D-glyceroyl phosphate <=> 3-Phospho-D-glycerate. Reaction R01512 (P8A21_09135), as in step 7 of reaction sequence 2.

Further reactions:
Acetyl-CoA => Malonyl-CoA. ATP + Acetyl-CoA + HCO3- <=> ADP + Orthophosphate + Malonyl-CoA (R00742, EC 6.4.1.2). Catalysed by acetyl-CoA/propionyl-CoA/long-chain acyl-CoA carboxylase, biotin carboxylase, biotin carboxyl carrier protein: P8A21_25130.
3-Hydroxypropionyl-CoA => Propenoyl-CoA. 3-Hydroxypropionyl-CoA <=> Propenoyl-CoA + H2O (R03045, EC 4.2.1.17). Catalysed by 3-hydroxyacyl-CoA dehydrogenase / enoyl-CoA hydratase / 3-hydroxybutyryl-CoA epimerase: P8A21_35175.
Crotonoyl-CoA <=> (S)-3-Hydroxybutanoyl-CoA. (S)-3-Hydroxybutanoyl-CoA <=> Crotonoyl-CoA + H2O (R03026, EC 4.2.1.17). Catalysed by 3-hydroxyacyl-CoA dehydrogenase / enoyl-CoA hydratase / 3-hydroxybutyryl-CoA epimerase: P8A21_35175.
(S)-3-Hydroxybutanoyl-CoA <=> Acetoacetyl-CoA. (S)-3-Hydroxybutanoyl-CoA + NAD+ <=> Acetoacetyl-CoA + NADH + H+ (R01975, EC 1.1.1.35). Catalysed by 3-hydroxyacyl-CoA dehydrogenase / enoyl-CoA hydratase / 3-hydroxybutyryl-CoA epimerase: P8A21_35175.
Acetoacetyl-CoA <=> Acetyl-CoA. 2 Acetyl-CoA <=> CoA + Acetoacetyl-CoA (R00238, EC 2.3.1.9). Catalysed by acetyl-CoA C-acetyltransferase: P8A21_01065, P8A21_15125, P8A21_16855, P8A21_27620, P8A21_31765, P8A21_35170.
Acetoacetyl-CoA <=> (R)-3-Hydroxybutanoyl-CoA. (R)-3-Hydroxybutanoyl-CoA + NADP+ <=> Acetoacetyl-CoA + NADPH + H+ (R01977, EC 1.1.1.36). Catalysed by acetoacetyl-CoA reductase: P8A21_17140.
(2S)-Ethylmalonyl-CoA <=> (2R)-Ethylmalonyl-CoA (R09979, EC 5.1.99.1). Catalysed by methylmalonyl-CoA/ethylmalonyl-CoA epimerase: mce.
(2R)-Ethylmalonyl-CoA <=> (2S)-Methylsuccinyl-CoA (R09292, EC 5.4.99.63). Catalysed by ethylmalonyl-CoA mutase: P8A21_33895.
Hydrogen peroxide => Oxygen. 2 Hydrogen peroxide <=> Oxygen + 2 H2O (R00009, EC 1.11.1.6). Catalysed by catalase: P8A21_25815, P8A21_26745, P8A21_32370.
Glycine => L-Serine. 5,10-Methylenetetrahydrofolate + Glycine + H2O <=> Tetrahydrofolate + L-Serine (R00945, EC 2.1.2.1). Catalysed by glycine hydroxymethyltransferase: glyA (P8A21_02835), glyA (P8A21_27375), glyA (P8A21_27450), glyA (P8A21_28100).
(S)-Malate <=> Pyruvate. (S)-Malate + NAD+ <=> Pyruvate + CO2 + NADH + H+ (R00214, EC 1.1.1.38). Catalysed by malate dehydrogenase (oxaloacetate-decarboxylating): P8A21_14445, P8A21_27085.
Acetate => Acetyl-CoA. ATP + Acetate + CoA <=> AMP + Diphosphate + Acetyl-CoA (R00235, EC 6.2.1.1). Catalysed by acetyl-CoA synthetase: acs (P8A21_18045), P8A21_32290.
10-Formyltetrahydrofolate => 5,10-Methenyltetrahydrofolate. 5,10-Methenyltetrahydrofolate + H2O <=> 10-Formyltetrahydrofolate + H+ (R01655, EC 3.5.4.9). Catalysed by methylenetetrahydrofolate dehydrogenase (NADP+) / methenyltetrahydrofolate cyclohydrolase: P8A21_00165, P8A21_24640.
5,10-Methenyltetrahydrofolate => 5,10-Methylenetetrahydrofolate. 5,10-Methylenetetrahydrofolate + NADP+ <=> 5,10-Methenyltetrahydrofolate + NADPH (R01220, EC 1.5.1.5). Catalysed by methylenetetrahydrofolate dehydrogenase (NADP+) / methenyltetrahydrofolate cyclohydrolase: P8A21_00165, P8A21_24640.
5,10-Methylenetetrahydrofolate => 5-Methyltetrahydrofolate. 5-Methyltetrahydrofolate + NAD+ <=> 5,10-Methylenetetrahydrofolate + NADH + H+ (R07168, EC 1.5.1.54). Catalysed by methylenetetrahydrofolate reductase (NADH): metF (P8A21_10080).
Propanoyl-CoA => Propenoyl-CoA. Propanoyl-CoA + Oxygen <=> Propenoyl-CoA + Hydrogen peroxide (R12356, EC 1.3.3.6). Catalysed by acyl-CoA oxidase: P8A21_01675, P8A21_18715.
3-Oxopropanoate => Acetyl-CoA. 3-Oxopropanoate + CoA + NAD+ <=> Acetyl-CoA + CO2 + NADH + H+ (R00705, EC 1.2.1.18, 1.2.1.27). Catalysed by malonate-semialdehyde dehydrogenase (acetylating) / methylmalonate-semialdehyde dehydrogenase: mmsA (P8A21_13125).
3-Oxopropanoate => Acetyl-CoA. 3-Oxopropanoate + CoA + NADP+ <=> Acetyl-CoA + CO2 + NADPH + H+ (R00706, EC 1.2.1.18). Catalysed by malonate-semialdehyde dehydrogenase (acetylating) / methylmalonate-semialdehyde dehydrogenase: mmsA.
D-Ribose 5-phosphate <=> 5-Phospho-alpha-D-ribose 1-diphosphate. ATP + D-Ribose 5-phosphate <=> AMP + 5-Phospho-alpha-D-ribose 1-diphosphate (R01049, EC 2.7.6.1). Catalysed by ribose-phosphate pyrophosphokinase: P8A21_15500.
2-Oxoglutarate <=> L-Glutamate. L-Glutamate + NADP+ + H2O <=> 2-Oxoglutarate + Ammonia + NADPH + H+ (R00248, EC 1.4.1.3). Catalysed by glutamate dehydrogenase (NAD(P)+): P8A21_35455.
L-Glutamate => L-threo-3-Methylaspartate. L-threo-3-Methylaspartate <=> L-Glutamate (R00262, EC 5.4.99.1). Catalysed by methylaspartate mutase sigma subunit: P8A21_27940, P8A21_36770; methylaspartate mutase epsilon subunit: P8A21_27945, P8A21_36775.
(Z)-But-2-ene-1,2,3-tricarboxylate <=> (2S,3R)-3-Hydroxybutane-1,2,3-tricarboxylate. (2S,3R)-3-Hydroxybutane-1,2,3-tricarboxylate <=> (Z)-But-2-ene-1,2,3-tricarboxylate + H2O (R04425, EC 4.2.1.99). Catalysed by aconitate hydratase A / 2-methylisocitrate dehydratase: acnA.
(S)-Malate <=> Acetyl-CoA + Glyoxylate. (S)-Malate + CoA <=> Acetyl-CoA + H2O + Glyoxylate (R00472, EC 2.3.3.9). Catalysed by malate synthase: aceB (P8A21_32550).
Pyruvate => Acetyl-CoA. Pyruvate + CoA + NAD+ <=> Acetyl-CoA + CO2 + NADH + H+ (R00209, EC 1.2.1.104). Catalysed by pyruvate dehydrogenase E1 component: aceE (P8A21_10465), aceE (P8A21_11730); dihydrolipoyl dehydrogenase: lpdA; pyruvate dehydrogenase E2 component (dihydrolipoyllysine-residue acetyltransferase): sucB (P8A21_10455).
Butanoyl-CoA => Crotonoyl-CoA. Butanoyl-CoA + FAD <=> FADH2 + Crotonoyl-CoA (R01175, EC 1.3.3.6). Catalysed by acyl-CoA oxidase: P8A21_01675, P8A21_18715.
Crotonoyl-CoA => Butanoyl-CoA. Butanoyl-CoA + NADP+ <=> Crotonoyl-CoA + NADPH + H+ (R09738, EC 1.3.1.86). Catalysed by crotonyl-CoA reductase: ccrA (P8A21_33900).
(S)-3-Hydroxybutanoyl-CoA <=> Acetoacetyl-CoA. (S)-3-Hydroxybutanoyl-CoA + NADP+ <=> Acetoacetyl-CoA + NADPH + H+ (R01976, EC 1.1.1.157). Catalysed by 3-hydroxybutyryl-CoA dehydrogenase: P8A21_07030, P8A21_27550, P8A21_31745, P8A21_33920.
2-Oxoglutarate => Succinyl-CoA. 2-Oxoglutarate + CoA + NAD+ <=> Succinyl-CoA + CO2 + NADH + H+ (R08549, EC 1.2.1.105). Catalysed by dihydrolipoyl dehydrogenase: lpdA; multifunctional 2-oxoglutarate metabolism enzyme: P8A21_27190.
alpha-D-Glucose 6-phosphate <=> beta-D-Fructose 6-phosphate (R02740, EC 5.3.1.9). Catalysed by glucose-6-phosphate isomerase: pgi.
L-Serine => Ammonia + Pyruvate. L-Serine <=> Pyruvate + Ammonia (R00220, EC 4.3.1.17, 4.3.1.19). Catalysed by L-serine dehydratase: P8A21_28095; threonine dehydratase: ilvA (P8A21_25280).
Formate => CO2. Formate + NAD+ <=> H+ + CO2 + NADH (R00519, EC 1.17.1.9). Catalysed by formate dehydrogenase subunit gamma: P8A21_07655.
D-Gluconic acid => 6-Phospho-D-gluconate. ATP + D-Gluconic acid <=> ADP + 6-Phospho-D-gluconate (R01737, EC 2.7.1.12). Catalysed by gluconokinase: P8A21_07645.
Formaldehyde => Formate. S-(Hydroxymethyl)glutathione + NAD+ <=> S-Formylglutathione + NADH + H+ (R06983, EC 1.1.1.284). Catalysed by S-(hydroxymethyl)glutathione dehydrogenase / alcohol dehydrogenase: P8A21_07815, P8A21_11190.
Links beta-D-Glucose and D-Glucono-1,5-lactone. beta-D-Glucose + NAD+ <=> D-Glucono-1,5-lactone + NADH + H+ (R01520, EC 1.1.1.47). Catalysed by glucose 1-dehydrogenase: P8A21_36650.
D-Glucono-1,5-lactone => D-Gluconic acid. D-Glucono-1,5-lactone + H2O <=> D-Gluconic acid (R01519, EC 3.1.1.17). Catalysed by gluconolactonase: P8A21_18780.
Links beta-D-Glucose and D-Glucono-1,5-lactone. beta-D-Glucose + NADP+ <=> D-Glucono-1,5-lactone + NADPH + H+ (R01521, EC 1.1.1.47). Catalysed by glucose 1-dehydrogenase: P8A21_36650.

Name of this pathway: Carbon metabolism - Streptomyces poriferorum
KEGG pathway spof01200
Class: Pathway map

Modules complete in this genome:
Serine biosynthesis, glycerate-3P => serine (M00020)
Citrate cycle, first carbon oxidation, oxaloacetate => 2-oxoglutarate (M00010)
Citrate cycle, second carbon oxidation, 2-oxoglutarate => oxaloacetate (M00011)
Glycolysis, core module involving three-carbon compounds (M00002)
Pentose phosphate pathway (Pentose phosphate cycle) (M00004)
PRPP biosynthesis, ribose-5P => PRPP (M00005)
Pentose phosphate pathway, oxidative phase, glucose-6P => ribulose-5P (M00006)
Glycolysis (Embden-Meyerhof pathway), glucose => pyruvate (M00001)
Pentose phosphate pathway, non-oxidative phase, fructose-6P => ribose-5P (M00007)
Citrate cycle (TCA cycle, Krebs cycle) (M00009)
Propanoyl-CoA metabolism, propanoyl-CoA => succinyl-CoA (M00741)
Glycine cleavage system (M00621)
Phosphate acetyltransferase-acetate kinase pathway, acetyl-CoA => acetate (M00579)
CAM (Crassulacean acid metabolism), dark (M00168)
Pyruvate oxidation, pyruvate => acetyl-CoA (M00307)
